# C5-Branched dibasic acid metabolism - Francisella tularensis subsp. holarctica OSU18
KEGG pathway fth00660
Organism: Francisella tularensis subsp. holarctica OSU18 (Prokaryotes > Bacteria > other Gammaproteobacteria > Francisella)
Genes are placed on KEGG's reference pathway by orthology. The organism may not use every step.
Class: Metabolism > Carbohydrate metabolism

Reactions
  (R)-2-Methylmalate <=> 2-Methylmaleate. (R)-2-Methylmalate <=> 2-Methylmaleate + H2O (R03896, EC 4.2.1.35). Catalysed by 3-isopropylmalate/(R)-2-methylmalate dehydratase large subunit: FTH_1814; 3-isopropylmalate/(R)-2-methylmalate dehydratase small subunit: leuD (FTH_1813).
  2-Methylmaleate <=> D-erythro-3-Methylmalate. 2-Methylmaleate + H2O <=> D-erythro-3-Methylmalate (R03898, EC 4.2.1.35). Catalysed by 3-isopropylmalate/(R)-2-methylmalate dehydratase large subunit: FTH_1814; 3-isopropylmalate/(R)-2-methylmalate dehydratase small subunit: leuD.
  Pyruvate => (S)-2-Acetolactate. (S)-2-Acetolactate + CO2 <=> 2 Pyruvate (R00226, EC 2.2.1.6). Catalysed by acetolactate synthase I/III small subunit: ilvH (FTH_0895).
  Itaconate <=> Itaconyl-CoA. ATP + Itaconate + CoA <=> ADP + Orthophosphate + Itaconyl-CoA (R02404, EC 6.2.1.5). Catalysed by succinyl-CoA synthetase alpha subunit: sucD (FTH_1505); succinyl-CoA synthetase beta subunit: sucC (FTH_1504).
